# Glycerophospholipid metabolism - Prosthecochloris sp. CIB 2401
KEGG pathway proc00564
Organism: Prosthecochloris sp. CIB 2401 (Prokaryotes > Bacteria > Chlorobiota > Prosthecochloris)
Derived from the reference map by orthology, which does not show that the pathway is active here.
Class: Metabolism > Lipid metabolism

[Phosphatidylethanolamine (PE) biosynthesis, PA => PS => PE (module M00093, complete in this genome)]
1. Phosphatidate => CDP-diacylglycerol. CTP + Phosphatidate <=> Diphosphate + CDP-diacylglycerol (R01799, EC 2.7.7.41). Catalysed by phosphatidate cytidylyltransferase: cdsA (Ptc2401_00373).
2. CDP-diacylglycerol => Phosphatidylserine. CDP-diacylglycerol + L-Serine <=> CMP + Phosphatidylserine (R01800, EC 2.7.8.8). Catalysed by CDP-diacylglycerol---serine O-phosphatidyltransferase: Ptc2401_00725.
3. Phosphatidylserine => Phosphatidylethanolamine. Phosphatidylserine <=> Phosphatidylethanolamine + CO2 (R02055, EC 4.1.1.65). Catalysed by phosphatidylserine decarboxylase: Ptc2401_00561.

[Further reactions]
sn-Glycerol 3-phosphate <=> Glycerone phosphate. sn-Glycerol 3-phosphate + NAD+ <=> Glycerone phosphate + NADH + H+ (R00842, EC 1.1.1.94). Catalysed by glycerol-3-phosphate dehydrogenase (NAD(P)+): gpsA (Ptc2401_02190).
1-Acyl-sn-glycerol 3-phosphate => Phosphatidate. Phosphatidate + CoA <=> 1-Acyl-sn-glycerol 3-phosphate + Acyl-CoA (R02241, EC 2.3.1.51). Catalysed by 1-acyl-sn-glycerol-3-phosphate acyltransferase: plsC (Ptc2401_00238), Ptc2401_01025.
sn-Glycerol 3-phosphate <=> Glycerone phosphate. sn-Glycerol 3-phosphate + NADP+ <=> Glycerone phosphate + NADPH + H+ (R00844, EC 1.1.1.94). Catalysed by glycerol-3-phosphate dehydrogenase (NAD(P)+): gpsA.
sn-Glycerol 3-phosphate => 1-Acyl-sn-glycerol 3-phosphate. Acyl phosphate + sn-Glycerol 3-phosphate <=> 1-Acyl-sn-glycerol 3-phosphate + Orthophosphate (R12241, EC 2.3.1.275). Catalysed by acyl phosphate:glycerol-3-phosphate acyltransferase: plsY (Ptc2401_02191).
CDP-diacylglycerol => Phosphatidylglycerophosphate. CDP-diacylglycerol + sn-Glycerol 3-phosphate <=> CMP + Phosphatidylglycerophosphate (R01801, EC 2.7.8.5). Catalysed by CDP-diacylglycerol---glycerol-3-phosphate 3-phosphatidyltransferase: pgsA_1 (Ptc2401_00484).
Phosphatidylglycerophosphate => Phosphatidylglycerol. Phosphatidylglycerophosphate + H2O <=> Phosphatidylglycerol + Orthophosphate (R02029, EC 3.1.3.27). Catalysed by phosphatidylglycerophosphatase A: pgpA (Ptc2401_00485).
CDP-diacylglycerol + Phosphatidylglycerol => Cardiolipin. Phosphatidylglycerol + CDP-diacylglycerol <=> Cardiolipin + CMP (R02030, EC 2.7.8.41). Catalysed by cardiolipin synthase (CMP-forming): pgsA_2 (Ptc2401_00519).

[Modules complete in this genome]
Phosphatidylethanolamine (PE) biosynthesis, PA => PS => PE (M00093)
